A KEGG organism pathway
Organism: Cyanobacterium sp. DS4 (Prokaryotes > Bacteria > Cyanobacteriota > Cyanobacterium)
Projected from a reference pathway through KEGG orthologs, so not all of it need apply to this organism.
Only part of this genome's gene assignments is listed here.

Genes:
* metH (Dongsha4_14440): 5-methyltetrahydrofolate--homocysteine methyltransferase [K00548; EC 2.1.1.13]

The pathway described above: Folate transport and metabolism - Cyanobacterium sp. DS4
KEGG pathway cyd04981
Class: Organismal Systems > Digestive system
